One subsystem of Path2Models BMID000000142745, a genome-scale metabolic model of Chlamydia psittaci VS225: 2 reactions and 1 gene.
The model assigns no subsystems; reactions are grouped by the KEGG pathway of their KEGG reaction, so a group may be only a fragment of its pathway. Arrows are two-way because the pipeline did not curate directions.

1. Nicotinate D-ribonucleotide phosphohydrolase, EC 3.1.3.5
   nicotinate beta-D-ribonucleotide + H2O <=> beta-D-ribosylnicotinate + phosphate  (intracellular)
   Genes: B600_0604

2. Nicotinamide ribonucleotide phosphohydrolase, EC 3.1.3.5
   H2O + beta-nicotinamide D-ribonucleotide <=> beta-nicotinamide D-riboside + phosphate  (intracellular)
   Genes: B600_0604

Subsystem: Nicotinate and nicotinamide metabolism